modelKMX_HSA (edkerk/pcSecYeastSpecies): Transport (part 55 of 101)
Organism: an organism or community that the file does not name
21474 reactions and 269 genes.
The model file names no subsystems; reactions are grouped by the subsystem or pathway that their identifiers have in BiGG, VMH, KEGG or MetaCyc, so a group may be only a fragment of its pathway.

- KLMA_40003_sp [endoplasmic reticulum] → KLMA 40003 sp [cytoplasm]. KLMA_40003_export sp to cytosol, no gene assigned.
- 8 Ubiquitin for Transfer [cytoplasm] + KLMA_40003_GPI_G6_OG_M1_M9_misf_G5 [endoplasmic reticulum] → 8 Ubiquitin [cytoplasm] + KLMA 40003 GPI G6 OG M1 M9 misf G6 [cytoplasm]. KLMA_40003_GPI_G6_OG_M1_M9_Survaliancecplx formation of misfoled protein_Yos9p_Hrd1p_Hrd3p, no gene assigned.
- KLMA 40003 GPI G6 OG M1 M9 misf G6 [cytoplasm] → 22 N-acetyl-alpha-D-glucosamine 1-phosphate [cytoplasm] + 79 D-mannose [endoplasmic reticulum] + KLMA 40003 misfolding [cytoplasm]. KLMA 40003 GPI G6 OG M1 M9 ERAD sec Dsk2p Rad23p Png1p Uba1p complex, no gene assigned.
- H2O [cytoplasm] + GTP [cytoplasm] + KLMA 40003 GPI G6 OG M1 M8 GNG G4 GOG G2 mature[Golgi] [Golgi] → H+ [cytoplasm] + phosphate [cytoplasm] + GDP [cytoplasm] + KLMA_40003_GPI_G6_OG_M1_M8_GNG_G4_GOG_G2_mature [cell envelope]. KLMA 40003 GPI G6 OG M1 M8 GNG G4 GOG G2 mature HDSVI Arf1p Pep12p Swa2p Chc1p Clc1p Apl4p Apl2p Apm1p Aps1p, no gene assigned.
- H2O [cytoplasm] + GTP [cytoplasm] + KLMA_40003_GPI_G6_OG_M1_M8_GNG_G4_GOG_G2_mature [cell envelope] → H+ [cytoplasm] + phosphate [cytoplasm] + GDP [cytoplasm] + KLMA 40003 folding [extracellular]. KLMA 40003 GPI G6 OG M1 M8 GNG G4 GOG G2 mature HDSVII Vps1p Chc1p Clc1p, no gene assigned.
- KLMA 40003 folding [extracellular] → r 0936 1 complex [cytoplasm]. r_0936_1_complex_formation, no gene assigned.
- KLMA 40003 folding [extracellular] → r 1180 1 complex [cytoplasm]. r_1180_1_complex_formation, no gene assigned.
- 13 ATP [cytoplasm] + 13 H2O [cytoplasm] + KLMA 40006 translocate 3 [cytoplasm] → 13 H+ [cytoplasm] + 13 ADP [cytoplasm] + 13 phosphate [cytoplasm] + KLMA_40006 [endoplasmic reticulum]. KLMA_40006_Post_translation_PSTA_sec_BIP_NEFS_complex, no gene assigned.
- 8 Ubiquitin for Transfer [cytoplasm] + KLMA_40006_misf_G5 [endoplasmic reticulum] → 8 Ubiquitin [cytoplasm] + KLMA 40006 misf G6 [cytoplasm]. KLMA_40006_Survaliancecplx formation of misfoled protein_Yos9p_Hrd1p_Hrd3p, no gene assigned.
- H2O [cytoplasm] + GTP [cytoplasm] + KLMA 40006 mature[Golgi] [Golgi] → H+ [cytoplasm] + phosphate [cytoplasm] + GDP [cytoplasm] + KLMA_40006_folding [cell envelope]. KLMA 40006 mature LDSV Arf1p Sec3p Sec5p Sec6p Sec8p Sec10p Sec15p Exo70p Exo84p Sec4p Chc1p Clc1p, no gene assigned.
- KLMA_40006_folding [cell envelope] → r 1310 6 fwd complex [cytoplasm]. r_1310_6_fwd_complex_formation, no gene assigned.
- KLMA_40006_folding [cell envelope] → r 1310 6 rvs complex [cytoplasm]. r_1310_6_rvs_complex_formation, no gene assigned.
- KLMA_40006_folding [cell envelope] → r 1360 6 fwd complex [cytoplasm]. r_1360_6_fwd_complex_formation, no gene assigned.
- KLMA_40006_folding [cell envelope] → r 1360 6 rvs complex [cytoplasm]. r_1360_6_rvs_complex_formation, no gene assigned.
- KLMA_40006_folding [cell envelope] → r 1478 14 fwd complex [cytoplasm]. r_1478_14_fwd_complex_formation, no gene assigned.
- KLMA_40006_folding [cell envelope] → r 1478 14 rvs complex [cytoplasm]. r_1478_14_rvs_complex_formation, no gene assigned.
- H2O [cytoplasm] + KLMA 40009 translocate 3 [cytoplasm] → KLMA_40009 [endoplasmic reticulum] + KLMA_40009_sp [endoplasmic reticulum]. KLMA_40009 Signal peptidase, no gene assigned.
- 2 Glucose(3)Mannose(9)GlucoseNAc(2)-PP-dolichol [endoplasmic reticulum] + KLMA_40009 [endoplasmic reticulum] → 2 dolichyl phosphate[endoplasmic reticulum] + KLMA_40009_G3M9 [endoplasmic reticulum]. KLMA_40009_ERNG_NG_OSTC_complex ER N-glycosylation, no gene assigned.
- KLMA_40009_sp [endoplasmic reticulum] → KLMA 40009 sp [cytoplasm]. KLMA_40009_export sp to cytosol, no gene assigned.
- 8 Ubiquitin for Transfer [cytoplasm] + KLMA_40009_M9_misf_G5 [endoplasmic reticulum] → 8 Ubiquitin [cytoplasm] + KLMA 40009 M9 misf G6 [cytoplasm]. KLMA_40009_M9_Survaliancecplx formation of misfoled protein_Yos9p_Hrd1p_Hrd3p, no gene assigned.
- KLMA 40009 M9 misf G6 [cytoplasm] → 4 N-acetyl-alpha-D-glucosamine 1-phosphate [cytoplasm] + 14 D-mannose [endoplasmic reticulum] + KLMA 40009 misfolding [cytoplasm]. KLMA 40009 M9 ERAD sec Dsk2p Rad23p Png1p Uba1p complex, no gene assigned.
- H2O [cytoplasm] + GTP [cytoplasm] + KLMA 40009 M8 GNG G4 mature[Golgi] [Golgi] → H+ [cytoplasm] + phosphate [cytoplasm] + GDP [cytoplasm] + KLMA_40009_folding [cell envelope]. KLMA 40009 M8 GNG G4 mature LDSV Arf1p Sec3p Sec5p Sec6p Sec8p Sec10p Sec15p Exo70p Exo84p Sec4p Chc1p Clc1p, no gene assigned.
- KLMA_40009_folding [cell envelope] → r 1314 2 fwd complex [cytoplasm]. r_1314_2_fwd_complex_formation, no gene assigned.
- KLMA_40009_folding [cell envelope] → r 1314 2 rvs complex [cytoplasm]. r_1314_2_rvs_complex_formation, no gene assigned.
- H2O [cytoplasm] + KLMA 40019 translocate 3 [cytoplasm] → KLMA_40019 [endoplasmic reticulum] + KLMA_40019_sp [endoplasmic reticulum]. KLMA_40019 Signal peptidase, no gene assigned.
- 6 Glucose(3)Mannose(9)GlucoseNAc(2)-PP-dolichol [endoplasmic reticulum] + KLMA_40019 [endoplasmic reticulum] → 6 dolichyl phosphate[endoplasmic reticulum] + KLMA_40019_G3M9 [endoplasmic reticulum]. KLMA_40019_ERNG_NG_OSTC_complex ER N-glycosylation, no gene assigned.
- KLMA_40019_sp [endoplasmic reticulum] → KLMA 40019 sp [cytoplasm]. KLMA_40019_export sp to cytosol, no gene assigned.
- 8 Ubiquitin for Transfer [cytoplasm] + KLMA_40019_M9_misf_G5 [endoplasmic reticulum] → 8 Ubiquitin [cytoplasm] + KLMA 40019 M9 misf G6 [cytoplasm]. KLMA_40019_M9_Survaliancecplx formation of misfoled protein_Yos9p_Hrd1p_Hrd3p, no gene assigned.
- KLMA 40019 M9 misf G6 [cytoplasm] → 12 N-acetyl-alpha-D-glucosamine 1-phosphate [cytoplasm] + 42 D-mannose [endoplasmic reticulum] + KLMA 40019 misfolding [cytoplasm]. KLMA 40019 M9 ERAD sec Dsk2p Rad23p Png1p Uba1p complex, no gene assigned.
- H2O [cytoplasm] + GTP [cytoplasm] + KLMA 40019 M8 GNG G4 mature[Golgi] [Golgi] → H+ [cytoplasm] + phosphate [cytoplasm] + GDP [cytoplasm] + KLMA_40019_folding [cell envelope]. KLMA 40019 M8 GNG G4 mature LDSV Arf1p Sec3p Sec5p Sec6p Sec8p Sec10p Sec15p Exo70p Exo84p Sec4p Chc1p Clc1p, no gene assigned.
- KLMA_40019_folding [cell envelope] → r 1310 13 fwd complex [cytoplasm]. r_1310_13_fwd_complex_formation, no gene assigned.
- KLMA_40019_folding [cell envelope] → r 1310 13 rvs complex [cytoplasm]. r_1310_13_rvs_complex_formation, no gene assigned.
- KLMA_40019_folding [cell envelope] → r 1360 13 fwd complex [cytoplasm]. r_1360_13_fwd_complex_formation, no gene assigned.
- KLMA_40019_folding [cell envelope] → r 1360 13 rvs complex [cytoplasm]. r_1360_13_rvs_complex_formation, no gene assigned.
- KLMA_40019_folding [cell envelope] → r 1478 27 fwd complex [cytoplasm]. r_1478_27_fwd_complex_formation, no gene assigned.
- KLMA_40019_folding [cell envelope] → r 1478 27 rvs complex [cytoplasm]. r_1478_27_rvs_complex_formation, no gene assigned.
- KLMA 40047 peptide [cytoplasm] → KLMA 40047 peptide [mitochondrion]. Importing KLMA_40047 into m, no gene assigned.
- KLMA 40047 subunit [mitochondrion] → KLMA 40047 subunit [cytoplasm]. export KLMA_40047 subunit from m, no gene assigned.
- H2O [cytoplasm] + KLMA 40070 translocate 3 [cytoplasm] → KLMA_40070 [endoplasmic reticulum] + KLMA_40070_sp [endoplasmic reticulum]. KLMA_40070 Signal peptidase, no gene assigned.
- KLMA_40070_sp [endoplasmic reticulum] → KLMA 40070 sp [cytoplasm]. KLMA_40070_export sp to cytosol, no gene assigned.
- 8 Ubiquitin for Transfer [cytoplasm] + KLMA_40070_GPI_G6_M9_misf_G5 [endoplasmic reticulum] → 8 Ubiquitin [cytoplasm] + KLMA 40070 GPI G6 M9 misf G6 [cytoplasm]. KLMA_40070_GPI_G6_M9_Survaliancecplx formation of misfoled protein_Yos9p_Hrd1p_Hrd3p, no gene assigned.
- KLMA 40070 GPI G6 M9 misf G6 [cytoplasm] → 8 N-acetyl-alpha-D-glucosamine 1-phosphate [cytoplasm] + 28 D-mannose [endoplasmic reticulum] + KLMA 40070 misfolding [cytoplasm]. KLMA 40070 GPI G6 M9 ERAD sec Dsk2p Rad23p Png1p Uba1p complex, no gene assigned.
- 4 H2O [cytoplasm] + 4 GTP [cytoplasm] + KLMA 40070 GPI G6 M8 GNG G4 mature[Golgi] [Golgi] → 4 H+ [cytoplasm] + 4 phosphate [cytoplasm] + 4 GDP [cytoplasm] + KLMA 40070 GPI G6 M8 GNG G4 mature CPY G1 [vacuole]. KLMA 40070 GPI G6 M8 GNG G4 mature CPYI Gga1p Gga2p Arf1p Apl4p Apl2p Apm1p Aps1p Chc1p Clc1p Pep12p Vps45p Vps5p Swa2p, no gene assigned.
- ATP [cytoplasm] + H2O [cytoplasm] + KLMA 40070 GPI G6 M8 GNG G4 mature CPY G1 [vacuole] → H+ [cytoplasm] + ADP [cytoplasm] + phosphate [cytoplasm] + KLMA 40070 folding [vacuole]. KLMA 40070 GPI G6 M8 GNG G4 mature CPYII Vps4p Vps27p Apl6p Aps3p Apm3p Apl5p Vam3p, no gene assigned.
- KLMA 40070 folding [vacuole] → r 1353 4 complex [cytoplasm]. r_1353_4_complex_formation, no gene assigned.
- KLMA 40083 peptide [cytoplasm] → KLMA 40083 peptide [peroxisome]. Importing KLMA_40083 into p, no gene assigned.
- KLMA 40083 subunit [peroxisome] → KLMA 40083 subunit [cytoplasm]. export KLMA_40083 subunit from p, no gene assigned.
- H2O [cytoplasm] + KLMA 40084 translocate 3 [cytoplasm] → KLMA_40084 [endoplasmic reticulum] + KLMA_40084_sp [endoplasmic reticulum]. KLMA_40084 Signal peptidase, no gene assigned.
- 4 Glucose(3)Mannose(9)GlucoseNAc(2)-PP-dolichol [endoplasmic reticulum] + KLMA_40084 [endoplasmic reticulum] → 4 dolichyl phosphate[endoplasmic reticulum] + KLMA_40084_G3M9 [endoplasmic reticulum]. KLMA_40084_ERNG_NG_OSTC_complex ER N-glycosylation, no gene assigned.
- KLMA_40084_sp [endoplasmic reticulum] → KLMA 40084 sp [cytoplasm]. KLMA_40084_export sp to cytosol, no gene assigned.
- 8 Ubiquitin for Transfer [cytoplasm] + KLMA_40084_M9_misf_G5 [endoplasmic reticulum] → 8 Ubiquitin [cytoplasm] + KLMA 40084 M9 misf G6 [cytoplasm]. KLMA_40084_M9_Survaliancecplx formation of misfoled protein_Yos9p_Hrd1p_Hrd3p, no gene assigned.
- KLMA 40084 M9 misf G6 [cytoplasm] → 8 N-acetyl-alpha-D-glucosamine 1-phosphate [cytoplasm] + 28 D-mannose [endoplasmic reticulum] + KLMA 40084 misfolding [cytoplasm]. KLMA 40084 M9 ERAD sec Dsk2p Rad23p Png1p Uba1p complex, no gene assigned.
- H2O [cytoplasm] + GTP [cytoplasm] + KLMA 40084 M8 GNG G4 mature[Golgi] [Golgi] → H+ [cytoplasm] + phosphate [cytoplasm] + GDP [cytoplasm] + KLMA_40084_folding [cell envelope]. KLMA 40084 M8 GNG G4 mature LDSV Arf1p Sec3p Sec5p Sec6p Sec8p Sec10p Sec15p Exo70p Exo84p Sec4p Chc1p Clc1p, no gene assigned.
- KLMA_40084_folding [cell envelope] → r 1414 8 fwd complex [cytoplasm]. r_1414_8_fwd_complex_formation, no gene assigned.
- KLMA_40084_folding [cell envelope] → r 1414 8 rvs complex [cytoplasm]. r_1414_8_rvs_complex_formation, no gene assigned.
- KLMA_40084_folding [cell envelope] → r 1415 20 fwd complex [cytoplasm]. r_1415_20_fwd_complex_formation, no gene assigned.
- KLMA_40084_folding [cell envelope] → r 1415 20 rvs complex [cytoplasm]. r_1415_20_rvs_complex_formation, no gene assigned.
- KLMA_40084_folding [cell envelope] → r 1425 22 fwd complex [cytoplasm]. r_1425_22_fwd_complex_formation, no gene assigned.
- KLMA_40084_folding [cell envelope] → r 1425 22 rvs complex [cytoplasm]. r_1425_22_rvs_complex_formation, no gene assigned.
- KLMA_40084_folding [cell envelope] → r 1435 20 fwd complex [cytoplasm]. r_1435_20_fwd_complex_formation, no gene assigned.
- KLMA_40084_folding [cell envelope] → r 1435 20 rvs complex [cytoplasm]. r_1435_20_rvs_complex_formation, no gene assigned.
- KLMA_40084_folding [cell envelope] → r 1436 20 fwd complex [cytoplasm]. r_1436_20_fwd_complex_formation, no gene assigned.
- KLMA_40084_folding [cell envelope] → r 1436 20 rvs complex [cytoplasm]. r_1436_20_rvs_complex_formation, no gene assigned.
- KLMA_40084_folding [cell envelope] → r 1441 20 fwd complex [cytoplasm]. r_1441_20_fwd_complex_formation, no gene assigned.
- KLMA_40084_folding [cell envelope] → r 1441 20 rvs complex [cytoplasm]. r_1441_20_rvs_complex_formation, no gene assigned.
- KLMA_40084_folding [cell envelope] → r 1447 9 fwd complex [cytoplasm]. r_1447_9_fwd_complex_formation, no gene assigned.
- KLMA_40084_folding [cell envelope] → r 1447 9 rvs complex [cytoplasm]. r_1447_9_rvs_complex_formation, no gene assigned.
- KLMA_40084_folding [cell envelope] → r 1452 24 fwd complex [cytoplasm]. r_1452_24_fwd_complex_formation, no gene assigned.
- KLMA_40084_folding [cell envelope] → r 1452 24 rvs complex [cytoplasm]. r_1452_24_rvs_complex_formation, no gene assigned.
- KLMA_40084_folding [cell envelope] → r 1453 22 fwd complex [cytoplasm]. r_1453_22_fwd_complex_formation, no gene assigned.
- KLMA_40084_folding [cell envelope] → r 1453 22 rvs complex [cytoplasm]. r_1453_22_rvs_complex_formation, no gene assigned.
- KLMA_40084_folding [cell envelope] → r 1455 20 fwd complex [cytoplasm]. r_1455_20_fwd_complex_formation, no gene assigned.
- KLMA_40084_folding [cell envelope] → r 1455 20 rvs complex [cytoplasm]. r_1455_20_rvs_complex_formation, no gene assigned.
- KLMA_40084_folding [cell envelope] → r 1457 18 fwd complex [cytoplasm]. r_1457_18_fwd_complex_formation, no gene assigned.
- KLMA_40084_folding [cell envelope] → r 1457 18 rvs complex [cytoplasm]. r_1457_18_rvs_complex_formation, no gene assigned.
- KLMA_40084_folding [cell envelope] → r 1458 23 fwd complex [cytoplasm]. r_1458_23_fwd_complex_formation, no gene assigned.
- KLMA_40084_folding [cell envelope] → r 1458 23 rvs complex [cytoplasm]. r_1458_23_rvs_complex_formation, no gene assigned.
- KLMA_40084_folding [cell envelope] → r 1459 23 fwd complex [cytoplasm]. r_1459_23_fwd_complex_formation, no gene assigned.
- KLMA_40084_folding [cell envelope] → r 1459 23 rvs complex [cytoplasm]. r_1459_23_rvs_complex_formation, no gene assigned.
- KLMA_40084_folding [cell envelope] → r 1460 28 fwd complex [cytoplasm]. r_1460_28_fwd_complex_formation, no gene assigned.
- KLMA_40084_folding [cell envelope] → r 1460 28 rvs complex [cytoplasm]. r_1460_28_rvs_complex_formation, no gene assigned.
- KLMA_40084_folding [cell envelope] → r 1464 29 fwd complex [cytoplasm]. r_1464_29_fwd_complex_formation, no gene assigned.
- KLMA_40084_folding [cell envelope] → r 1464 29 rvs complex [cytoplasm]. r_1464_29_rvs_complex_formation, no gene assigned.
- KLMA_40084_folding [cell envelope] → r 1465 22 fwd complex [cytoplasm]. r_1465_22_fwd_complex_formation, no gene assigned.
- KLMA_40084_folding [cell envelope] → r 1465 22 rvs complex [cytoplasm]. r_1465_22_rvs_complex_formation, no gene assigned.
- KLMA_40084_folding [cell envelope] → r 1467 21 fwd complex [cytoplasm]. r_1467_21_fwd_complex_formation, no gene assigned.
- KLMA_40084_folding [cell envelope] → r 1467 21 rvs complex [cytoplasm]. r_1467_21_rvs_complex_formation, no gene assigned.
- KLMA_40084_folding [cell envelope] → r 1468 22 fwd complex [cytoplasm]. r_1468_22_fwd_complex_formation, no gene assigned.
- KLMA_40084_folding [cell envelope] → r 1468 22 rvs complex [cytoplasm]. r_1468_22_rvs_complex_formation, no gene assigned.
- KLMA_40084_folding [cell envelope] → r 1469 22 fwd complex [cytoplasm]. r_1469_22_fwd_complex_formation, no gene assigned.
- KLMA_40084_folding [cell envelope] → r 1469 22 rvs complex [cytoplasm]. r_1469_22_rvs_complex_formation, no gene assigned.
- KLMA_40084_folding [cell envelope] → r 1471 23 fwd complex [cytoplasm]. r_1471_23_fwd_complex_formation, no gene assigned.
- KLMA_40084_folding [cell envelope] → r 1471 23 rvs complex [cytoplasm]. r_1471_23_rvs_complex_formation, no gene assigned.
- KLMA_40084_folding [cell envelope] → r 1472 23 fwd complex [cytoplasm]. r_1472_23_fwd_complex_formation, no gene assigned.
- KLMA_40084_folding [cell envelope] → r 1472 23 rvs complex [cytoplasm]. r_1472_23_rvs_complex_formation, no gene assigned.
- KLMA_40084_folding [cell envelope] → r 1473 23 fwd complex [cytoplasm]. r_1473_23_fwd_complex_formation, no gene assigned.
- KLMA_40084_folding [cell envelope] → r 1473 23 rvs complex [cytoplasm]. r_1473_23_rvs_complex_formation, no gene assigned.
- KLMA_40084_folding [cell envelope] → r 1474 23 fwd complex [cytoplasm]. r_1474_23_fwd_complex_formation, no gene assigned.
- KLMA_40084_folding [cell envelope] → r 1474 23 rvs complex [cytoplasm]. r_1474_23_rvs_complex_formation, no gene assigned.
- KLMA_40084_folding [cell envelope] → r 1475 22 fwd complex [cytoplasm]. r_1475_22_fwd_complex_formation, no gene assigned.
- KLMA_40084_folding [cell envelope] → r 1475 22 rvs complex [cytoplasm]. r_1475_22_rvs_complex_formation, no gene assigned.
- KLMA_40084_folding [cell envelope] → r 1476 1 fwd complex [cytoplasm]. r_1476_1_fwd_complex_formation, no gene assigned.
- KLMA_40084_folding [cell envelope] → r 1476 1 rvs complex [cytoplasm]. r_1476_1_rvs_complex_formation, no gene assigned.
- H2O [cytoplasm] + KLMA 40087 translocate 3 [cytoplasm] → KLMA_40087 [endoplasmic reticulum] + KLMA_40087_sp [endoplasmic reticulum]. KLMA_40087 Signal peptidase, no gene assigned.
- dolichyl D-mannosyl phosphate [endoplasmic reticulum] + KLMA_40087 [endoplasmic reticulum] → dolichyl phosphate[endoplasmic reticulum] + KLMA_40087_OG_M1 [endoplasmic reticulum]. KLMA_40087_OG_EROG_Pmt2p_Pmt5p_Pmt1p_Pmt6p_Pmt4p_Pmt3p_complex ER O-glycosylation, no gene assigned.
- Glucose(3)Mannose(9)GlucoseNAc(2)-PP-dolichol [endoplasmic reticulum] + KLMA_40087_OG_M1 [endoplasmic reticulum] → dolichyl phosphate[endoplasmic reticulum] + KLMA_40087_OG_M1_G3M9 [endoplasmic reticulum]. KLMA_40087_OG_M1_ERNG_NG_OSTC_complex ER N-glycosylation, no gene assigned.
- KLMA_40087_sp [endoplasmic reticulum] → KLMA 40087 sp [cytoplasm]. KLMA_40087_export sp to cytosol, no gene assigned.
- 8 Ubiquitin for Transfer [cytoplasm] + KLMA_40087_OG_M1_M9_misf_G5 [endoplasmic reticulum] → 8 Ubiquitin [cytoplasm] + KLMA 40087 OG M1 M9 misf G6 [cytoplasm]. KLMA_40087_OG_M1_M9_Survaliancecplx formation of misfoled protein_Yos9p_Hrd1p_Hrd3p, no gene assigned.
- KLMA 40087 OG M1 M9 misf G6 [cytoplasm] → 2 N-acetyl-alpha-D-glucosamine 1-phosphate [cytoplasm] + 8 D-mannose [endoplasmic reticulum] + KLMA 40087 misfolding [cytoplasm]. KLMA 40087 OG M1 M9 ERAD sec Dsk2p Rad23p Png1p Uba1p complex, no gene assigned.
- H2O [cytoplasm] + GTP [cytoplasm] + KLMA 40087 OG M1 M8 GNG G4 GOG G2 mature[Golgi] [Golgi] → H+ [cytoplasm] + phosphate [cytoplasm] + GDP [cytoplasm] + KLMA_40087_folding [cell envelope]. KLMA 40087 OG M1 M8 GNG G4 GOG G2 mature LDSV Arf1p Sec3p Sec5p Sec6p Sec8p Sec10p Sec15p Exo70p Exo84p Sec4p Chc1p Clc1p, no gene assigned.
- KLMA_40087_folding [cell envelope] → r 1414 4 fwd complex [cytoplasm]. r_1414_4_fwd_complex_formation, no gene assigned.
- KLMA_40087_folding [cell envelope] → r 1414 4 rvs complex [cytoplasm]. r_1414_4_rvs_complex_formation, no gene assigned.
- KLMA_40087_folding [cell envelope] → r 1415 5 fwd complex [cytoplasm]. r_1415_5_fwd_complex_formation, no gene assigned.
- KLMA_40087_folding [cell envelope] → r 1415 5 rvs complex [cytoplasm]. r_1415_5_rvs_complex_formation, no gene assigned.
- KLMA_40087_folding [cell envelope] → r 1435 5 fwd complex [cytoplasm]. r_1435_5_fwd_complex_formation, no gene assigned.
- KLMA_40087_folding [cell envelope] → r 1435 5 rvs complex [cytoplasm]. r_1435_5_rvs_complex_formation, no gene assigned.
- KLMA_40087_folding [cell envelope] → r 1436 5 fwd complex [cytoplasm]. r_1436_5_fwd_complex_formation, no gene assigned.
- KLMA_40087_folding [cell envelope] → r 1436 5 rvs complex [cytoplasm]. r_1436_5_rvs_complex_formation, no gene assigned.
- KLMA_40087_folding [cell envelope] → r 1441 5 fwd complex [cytoplasm]. r_1441_5_fwd_complex_formation, no gene assigned.
- KLMA_40087_folding [cell envelope] → r 1441 5 rvs complex [cytoplasm]. r_1441_5_rvs_complex_formation, no gene assigned.
- KLMA_40087_folding [cell envelope] → r 1447 4 fwd complex [cytoplasm]. r_1447_4_fwd_complex_formation, no gene assigned.
- KLMA_40087_folding [cell envelope] → r 1447 4 rvs complex [cytoplasm]. r_1447_4_rvs_complex_formation, no gene assigned.
- KLMA_40087_folding [cell envelope] → r 1459 5 fwd complex [cytoplasm]. r_1459_5_fwd_complex_formation, no gene assigned.
- KLMA_40087_folding [cell envelope] → r 1459 5 rvs complex [cytoplasm]. r_1459_5_rvs_complex_formation, no gene assigned.
- KLMA_40087_folding [cell envelope] → r 1460 6 fwd complex [cytoplasm]. r_1460_6_fwd_complex_formation, no gene assigned.
- KLMA_40087_folding [cell envelope] → r 1460 6 rvs complex [cytoplasm]. r_1460_6_rvs_complex_formation, no gene assigned.
- KLMA_40087_folding [cell envelope] → r 1471 5 fwd complex [cytoplasm]. r_1471_5_fwd_complex_formation, no gene assigned.
- KLMA_40087_folding [cell envelope] → r 1471 5 rvs complex [cytoplasm]. r_1471_5_rvs_complex_formation, no gene assigned.
- KLMA_40087_folding [cell envelope] → r 1472 5 fwd complex [cytoplasm]. r_1472_5_fwd_complex_formation, no gene assigned.
- KLMA_40087_folding [cell envelope] → r 1472 5 rvs complex [cytoplasm]. r_1472_5_rvs_complex_formation, no gene assigned.
- KLMA_40087_folding [cell envelope] → r 1479 5 fwd complex [cytoplasm]. r_1479_5_fwd_complex_formation, no gene assigned.
- KLMA_40087_folding [cell envelope] → r 1479 5 rvs complex [cytoplasm]. r_1479_5_rvs_complex_formation, no gene assigned.
- KLMA_40087_folding [cell envelope] → r 1489 5 complex [cytoplasm]. r_1489_5_complex_formation, no gene assigned.
- KLMA_40087_folding [cell envelope] → r 1490 6 fwd complex [cytoplasm]. r_1490_6_fwd_complex_formation, no gene assigned.
- KLMA_40087_folding [cell envelope] → r 1490 6 rvs complex [cytoplasm]. r_1490_6_rvs_complex_formation, no gene assigned.
- KLMA_40087_folding [cell envelope] → r 1492 4 fwd complex [cytoplasm]. r_1492_4_fwd_complex_formation, no gene assigned.
- KLMA_40087_folding [cell envelope] → r 1492 4 rvs complex [cytoplasm]. r_1492_4_rvs_complex_formation, no gene assigned.
- KLMA_40087_folding [cell envelope] → r 1493 5 fwd complex [cytoplasm]. r_1493_5_fwd_complex_formation, no gene assigned.
- KLMA_40087_folding [cell envelope] → r 1493 5 rvs complex [cytoplasm]. r_1493_5_rvs_complex_formation, no gene assigned.
- KLMA_40087_folding [cell envelope] → r 1494 5 fwd complex [cytoplasm]. r_1494_5_fwd_complex_formation, no gene assigned.
- KLMA_40087_folding [cell envelope] → r 1494 5 rvs complex [cytoplasm]. r_1494_5_rvs_complex_formation, no gene assigned.
- KLMA_40087_folding [cell envelope] → r 1584 4 fwd complex [cytoplasm]. r_1584_4_fwd_complex_formation, no gene assigned.
- KLMA_40087_folding [cell envelope] → r 1584 4 rvs complex [cytoplasm]. r_1584_4_rvs_complex_formation, no gene assigned.
- KLMA_40087_folding [cell envelope] → r 1643 4 fwd complex [cytoplasm]. r_1643_4_fwd_complex_formation, no gene assigned.
- KLMA_40087_folding [cell envelope] → r 1643 4 rvs complex [cytoplasm]. r_1643_4_rvs_complex_formation, no gene assigned.
- KLMA_40087_folding [cell envelope] → r 1644 4 fwd complex [cytoplasm]. r_1644_4_fwd_complex_formation, no gene assigned.
- KLMA_40087_folding [cell envelope] → r 1644 4 rvs complex [cytoplasm]. r_1644_4_rvs_complex_formation, no gene assigned.
- KLMA_40087_folding [cell envelope] → r 1658 4 fwd complex [cytoplasm]. r_1658_4_fwd_complex_formation, no gene assigned.
- KLMA_40087_folding [cell envelope] → r 1658 4 rvs complex [cytoplasm]. r_1658_4_rvs_complex_formation, no gene assigned.
- KLMA_40087_folding [cell envelope] → r 1661 4 fwd complex [cytoplasm]. r_1661_4_fwd_complex_formation, no gene assigned.
- KLMA_40087_folding [cell envelope] → r 1661 4 rvs complex [cytoplasm]. r_1661_4_rvs_complex_formation, no gene assigned.
- KLMA_40087_folding [cell envelope] → r 1666 4 fwd complex [cytoplasm]. r_1666_4_fwd_complex_formation, no gene assigned.
- KLMA_40087_folding [cell envelope] → r 1666 4 rvs complex [cytoplasm]. r_1666_4_rvs_complex_formation, no gene assigned.
- 14 ATP [cytoplasm] + 14 H2O [cytoplasm] + KLMA 40096 translocate 3 [cytoplasm] → 14 H+ [cytoplasm] + 14 ADP [cytoplasm] + 14 phosphate [cytoplasm] + KLMA_40096 [endoplasmic reticulum]. KLMA_40096_Post_translation_PSTA_sec_BIP_NEFS_complex, no gene assigned.
- 8 Ubiquitin for Transfer [cytoplasm] + KLMA_40096_misf_G5 [endoplasmic reticulum] → 8 Ubiquitin [cytoplasm] + KLMA 40096 misf G6 [cytoplasm]. KLMA_40096_Survaliancecplx formation of misfoled protein_Yos9p_Hrd1p_Hrd3p, no gene assigned.
- H2O [cytoplasm] + GTP [cytoplasm] + KLMA 40096 mature[Golgi] [Golgi] → H+ [cytoplasm] + phosphate [cytoplasm] + GDP [cytoplasm] + KLMA_40096_folding [cell envelope]. KLMA 40096 mature LDSV Arf1p Sec3p Sec5p Sec6p Sec8p Sec10p Sec15p Exo70p Exo84p Sec4p Chc1p Clc1p, no gene assigned.
- KLMA_40096_folding [cell envelope] → r 1415 17 fwd complex [cytoplasm]. r_1415_17_fwd_complex_formation, no gene assigned.
- KLMA_40096_folding [cell envelope] → r 1415 17 rvs complex [cytoplasm]. r_1415_17_rvs_complex_formation, no gene assigned.
- KLMA_40096_folding [cell envelope] → r 1425 19 fwd complex [cytoplasm]. r_1425_19_fwd_complex_formation, no gene assigned.
- KLMA_40096_folding [cell envelope] → r 1425 19 rvs complex [cytoplasm]. r_1425_19_rvs_complex_formation, no gene assigned.
- KLMA_40096_folding [cell envelope] → r 1435 17 fwd complex [cytoplasm]. r_1435_17_fwd_complex_formation, no gene assigned.
- KLMA_40096_folding [cell envelope] → r 1435 17 rvs complex [cytoplasm]. r_1435_17_rvs_complex_formation, no gene assigned.
- KLMA_40096_folding [cell envelope] → r 1436 17 fwd complex [cytoplasm]. r_1436_17_fwd_complex_formation, no gene assigned.
- KLMA_40096_folding [cell envelope] → r 1436 17 rvs complex [cytoplasm]. r_1436_17_rvs_complex_formation, no gene assigned.
- KLMA_40096_folding [cell envelope] → r 1441 17 fwd complex [cytoplasm]. r_1441_17_fwd_complex_formation, no gene assigned.
- KLMA_40096_folding [cell envelope] → r 1441 17 rvs complex [cytoplasm]. r_1441_17_rvs_complex_formation, no gene assigned.
- KLMA_40096_folding [cell envelope] → r 1452 21 fwd complex [cytoplasm]. r_1452_21_fwd_complex_formation, no gene assigned.
- KLMA_40096_folding [cell envelope] → r 1452 21 rvs complex [cytoplasm]. r_1452_21_rvs_complex_formation, no gene assigned.
- KLMA_40096_folding [cell envelope] → r 1453 19 fwd complex [cytoplasm]. r_1453_19_fwd_complex_formation, no gene assigned.
- KLMA_40096_folding [cell envelope] → r 1453 19 rvs complex [cytoplasm]. r_1453_19_rvs_complex_formation, no gene assigned.
- KLMA_40096_folding [cell envelope] → r 1455 17 fwd complex [cytoplasm]. r_1455_17_fwd_complex_formation, no gene assigned.
- KLMA_40096_folding [cell envelope] → r 1455 17 rvs complex [cytoplasm]. r_1455_17_rvs_complex_formation, no gene assigned.
- KLMA_40096_folding [cell envelope] → r 1457 15 fwd complex [cytoplasm]. r_1457_15_fwd_complex_formation, no gene assigned.
- KLMA_40096_folding [cell envelope] → r 1457 15 rvs complex [cytoplasm]. r_1457_15_rvs_complex_formation, no gene assigned.
- KLMA_40096_folding [cell envelope] → r 1458 20 fwd complex [cytoplasm]. r_1458_20_fwd_complex_formation, no gene assigned.
- KLMA_40096_folding [cell envelope] → r 1458 20 rvs complex [cytoplasm]. r_1458_20_rvs_complex_formation, no gene assigned.
- KLMA_40096_folding [cell envelope] → r 1459 20 fwd complex [cytoplasm]. r_1459_20_fwd_complex_formation, no gene assigned.
- KLMA_40096_folding [cell envelope] → r 1459 20 rvs complex [cytoplasm]. r_1459_20_rvs_complex_formation, no gene assigned.
- KLMA_40096_folding [cell envelope] → r 1460 25 fwd complex [cytoplasm]. r_1460_25_fwd_complex_formation, no gene assigned.
- KLMA_40096_folding [cell envelope] → r 1460 25 rvs complex [cytoplasm]. r_1460_25_rvs_complex_formation, no gene assigned.
- KLMA_40096_folding [cell envelope] → r 1464 26 fwd complex [cytoplasm]. r_1464_26_fwd_complex_formation, no gene assigned.
- KLMA_40096_folding [cell envelope] → r 1464 26 rvs complex [cytoplasm]. r_1464_26_rvs_complex_formation, no gene assigned.
- KLMA_40096_folding [cell envelope] → r 1465 19 fwd complex [cytoplasm]. r_1465_19_fwd_complex_formation, no gene assigned.
- KLMA_40096_folding [cell envelope] → r 1465 19 rvs complex [cytoplasm]. r_1465_19_rvs_complex_formation, no gene assigned.
- KLMA_40096_folding [cell envelope] → r 1467 18 fwd complex [cytoplasm]. r_1467_18_fwd_complex_formation, no gene assigned.
- KLMA_40096_folding [cell envelope] → r 1467 18 rvs complex [cytoplasm]. r_1467_18_rvs_complex_formation, no gene assigned.
- KLMA_40096_folding [cell envelope] → r 1468 19 fwd complex [cytoplasm]. r_1468_19_fwd_complex_formation, no gene assigned.
- KLMA_40096_folding [cell envelope] → r 1468 19 rvs complex [cytoplasm]. r_1468_19_rvs_complex_formation, no gene assigned.
- KLMA_40096_folding [cell envelope] → r 1469 19 fwd complex [cytoplasm]. r_1469_19_fwd_complex_formation, no gene assigned.
- KLMA_40096_folding [cell envelope] → r 1469 19 rvs complex [cytoplasm]. r_1469_19_rvs_complex_formation, no gene assigned.
- KLMA_40096_folding [cell envelope] → r 1471 20 fwd complex [cytoplasm]. r_1471_20_fwd_complex_formation, no gene assigned.
- KLMA_40096_folding [cell envelope] → r 1471 20 rvs complex [cytoplasm]. r_1471_20_rvs_complex_formation, no gene assigned.
- KLMA_40096_folding [cell envelope] → r 1472 20 fwd complex [cytoplasm]. r_1472_20_fwd_complex_formation, no gene assigned.
- KLMA_40096_folding [cell envelope] → r 1472 20 rvs complex [cytoplasm]. r_1472_20_rvs_complex_formation, no gene assigned.
- KLMA_40096_folding [cell envelope] → r 1473 20 fwd complex [cytoplasm]. r_1473_20_fwd_complex_formation, no gene assigned.
- KLMA_40096_folding [cell envelope] → r 1473 20 rvs complex [cytoplasm]. r_1473_20_rvs_complex_formation, no gene assigned.
- KLMA_40096_folding [cell envelope] → r 1474 20 fwd complex [cytoplasm]. r_1474_20_fwd_complex_formation, no gene assigned.
- KLMA_40096_folding [cell envelope] → r 1474 20 rvs complex [cytoplasm]. r_1474_20_rvs_complex_formation, no gene assigned.
- KLMA_40096_folding [cell envelope] → r 1475 19 fwd complex [cytoplasm]. r_1475_19_fwd_complex_formation, no gene assigned.
- KLMA_40096_folding [cell envelope] → r 1475 19 rvs complex [cytoplasm]. r_1475_19_rvs_complex_formation, no gene assigned.
- KLMA_40096_folding [cell envelope] → r 1478 23 fwd complex [cytoplasm]. r_1478_23_fwd_complex_formation, no gene assigned.
- KLMA_40096_folding [cell envelope] → r 1478 23 rvs complex [cytoplasm]. r_1478_23_rvs_complex_formation, no gene assigned.
- KLMA_40096_folding [cell envelope] → r 1479 17 fwd complex [cytoplasm]. r_1479_17_fwd_complex_formation, no gene assigned.
- KLMA_40096_folding [cell envelope] → r 1479 17 rvs complex [cytoplasm]. r_1479_17_rvs_complex_formation, no gene assigned.
- KLMA_40096_folding [cell envelope] → r 1487 2 fwd complex [cytoplasm]. r_1487_2_fwd_complex_formation, no gene assigned.
- KLMA_40096_folding [cell envelope] → r 1487 2 rvs complex [cytoplasm]. r_1487_2_rvs_complex_formation, no gene assigned.
- 22 ATP [cytoplasm] + 22 H2O [cytoplasm] + KLMA 40103 translocate 3 [cytoplasm] → 22 H+ [cytoplasm] + 22 ADP [cytoplasm] + 22 phosphate [cytoplasm] + KLMA_40103 [endoplasmic reticulum]. KLMA_40103_Post_translation_PSTA_sec_BIP_NEFS_complex, no gene assigned.
- 8 Ubiquitin for Transfer [cytoplasm] + KLMA_40103_misf_G5 [endoplasmic reticulum] → 8 Ubiquitin [cytoplasm] + KLMA 40103 misf G6 [cytoplasm]. KLMA_40103_ERADM_sec_Sbh1p_Sss1p_Ssh1p_Cdc48p_Ubx2p_Ufd1p_Npl4p_complex, no gene assigned.
- 2 H2O [cytoplasm] + 2 GTP [cytoplasm] + KLMA 40103 mature[Golgi] [Golgi] → 2 H+ [cytoplasm] + 2 phosphate [cytoplasm] + 2 GDP [cytoplasm] + KLMA 40103 mature COPI G1 [cytoplasm]. KLMA 40103 mature GLER COPI formation Arf1p Gea1p Gea2p Rer1p Erd2p Cop1p Sec26p Sec27p Sec21p Ret2p Sec28p Ret3p, no gene assigned.
- KLMA 40103 mature COPI G1 [cytoplasm] → KLMA_40103_mature [endoplasmic reticulum]. KLMA 40103 mature GLER COPI uncoating and fission Rer1p Ret2p Cop1p Sec27p Sec21p Bet1p, no gene assigned.
- KLMA_40103_mature [endoplasmic reticulum] → KLMA_40103_folding [endoplasmic reticulum membrane]. KLMA_40103_mature_GLER3_final demand, no gene assigned.
- KLMA_40103_folding [endoplasmic reticulum membrane] → r 0375 1 complex [cytoplasm]. r_0375_1_complex_formation, no gene assigned.
- KLMA 40110 peptide [cytoplasm] → KLMA 40110 peptide [mitochondrion]. Importing KLMA_40110 into m, no gene assigned.
- KLMA 40110 subunit [mitochondrion] → KLMA 40110 subunit [cytoplasm]. export KLMA_40110 subunit from m, no gene assigned.
- 10 ATP [cytoplasm] + 10 H2O [cytoplasm] + KLMA 40111 translocate 3 [cytoplasm] → 10 H+ [cytoplasm] + 10 ADP [cytoplasm] + 10 phosphate [cytoplasm] + KLMA_40111 [endoplasmic reticulum]. KLMA_40111_Post_translation_PSTA_sec_BIP_NEFS_complex, no gene assigned.
- 8 Ubiquitin for Transfer [cytoplasm] + KLMA_40111_misf_G5 [endoplasmic reticulum] → 8 Ubiquitin [cytoplasm] + KLMA 40111 misf G6 [cytoplasm]. KLMA_40111_Survaliancecplx formation of misfoled protein_Yos9p_Hrd1p_Hrd3p, no gene assigned.
- H2O [cytoplasm] + GTP [cytoplasm] + KLMA 40111 mature[Golgi] [Golgi] → H+ [cytoplasm] + phosphate [cytoplasm] + GDP [cytoplasm] + KLMA_40111_folding [cell envelope]. KLMA 40111 mature LDSV Arf1p Sec3p Sec5p Sec6p Sec8p Sec10p Sec15p Exo70p Exo84p Sec4p Chc1p Clc1p, no gene assigned.
- KLMA_40111_folding [cell envelope] → r 0392 fwd complex [cytoplasm]. r_0392_fwd_complex_formation, no gene assigned.
- KLMA_40111_folding [cell envelope] → r 0392 rvs complex [cytoplasm]. r_0392_rvs_complex_formation, no gene assigned.
- 16 ATP [cytoplasm] + 16 H2O [cytoplasm] + KLMA 40123 translocate 3 [cytoplasm] → 16 H+ [cytoplasm] + 16 ADP [cytoplasm] + 16 phosphate [cytoplasm] + KLMA_40123 [endoplasmic reticulum]. KLMA_40123_Post_translation_PSTA_sec_BIP_NEFS_complex, no gene assigned.
- 8 Ubiquitin for Transfer [cytoplasm] + KLMA_40123_misf_G5 [endoplasmic reticulum] → 8 Ubiquitin [cytoplasm] + KLMA 40123 misf G6 [cytoplasm]. KLMA_40123_Survaliancecplx formation of misfoled protein_Yos9p_Hrd1p_Hrd3p, no gene assigned.
- H2O [cytoplasm] + GTP [cytoplasm] + KLMA 40123 mature[Golgi] [Golgi] → H+ [cytoplasm] + phosphate [cytoplasm] + GDP [cytoplasm] + KLMA_40123_folding [cell envelope]. KLMA 40123 mature LDSV Arf1p Sec3p Sec5p Sec6p Sec8p Sec10p Sec15p Exo70p Exo84p Sec4p Chc1p Clc1p, no gene assigned.
- KLMA_40123_folding [cell envelope] → r 1318 8 complex [cytoplasm]. r_1318_8_complex_formation, no gene assigned.
- KLMA_40123_folding [cell envelope] → r 1319 8 fwd complex [cytoplasm]. r_1319_8_fwd_complex_formation, no gene assigned.
- KLMA_40123_folding [cell envelope] → r 1319 8 rvs complex [cytoplasm]. r_1319_8_rvs_complex_formation, no gene assigned.
- KLMA_40123_folding [cell envelope] → r 1322 3 complex [cytoplasm]. r_1322_3_complex_formation, no gene assigned.
- KLMA_40123_folding [cell envelope] → r 1327 8 complex [cytoplasm]. r_1327_8_complex_formation, no gene assigned.
- KLMA_40123_folding [cell envelope] → r 1330 8 complex [cytoplasm]. r_1330_8_complex_formation, no gene assigned.
- KLMA_40123_folding [cell envelope] → r 1332 3 complex [cytoplasm]. r_1332_3_complex_formation, no gene assigned.
- KLMA_40123_folding [cell envelope] → r 1340 3 complex [cytoplasm]. r_1340_3_complex_formation, no gene assigned.
- KLMA_40123_folding [cell envelope] → r 1342 8 complex [cytoplasm]. r_1342_8_complex_formation, no gene assigned.
- KLMA_40123_folding [cell envelope] → r 1345 3 complex [cytoplasm]. r_1345_3_complex_formation, no gene assigned.
- KLMA_40123_folding [cell envelope] → r 1346 2 fwd complex [cytoplasm]. r_1346_2_fwd_complex_formation, no gene assigned.
- KLMA_40123_folding [cell envelope] → r 1346 2 rvs complex [cytoplasm]. r_1346_2_rvs_complex_formation, no gene assigned.
- KLMA_40123_folding [cell envelope] → r 1354 8 complex [cytoplasm]. r_1354_8_complex_formation, no gene assigned.
- KLMA_40123_folding [cell envelope] → r 1356 6 complex [cytoplasm]. r_1356_6_complex_formation, no gene assigned.
- KLMA_40123_folding [cell envelope] → r 1357 9 complex [cytoplasm]. r_1357_9_complex_formation, no gene assigned.
- KLMA_40123_folding [cell envelope] → r 1359 3 complex [cytoplasm]. r_1359_3_complex_formation, no gene assigned.
- KLMA_40123_folding [cell envelope] → r 1361 8 complex [cytoplasm]. r_1361_8_complex_formation, no gene assigned.
- KLMA_40123_folding [cell envelope] → r 1362 6 complex [cytoplasm]. r_1362_6_complex_formation, no gene assigned.
- KLMA_40123_folding [cell envelope] → r 1363 9 complex [cytoplasm]. r_1363_9_complex_formation, no gene assigned.
- KLMA_40123_folding [cell envelope] → r 1364 8 complex [cytoplasm]. r_1364_8_complex_formation, no gene assigned.
- KLMA_40123_folding [cell envelope] → r 1365 8 complex [cytoplasm]. r_1365_8_complex_formation, no gene assigned.
- KLMA_40123_folding [cell envelope] → r 1367 9 complex [cytoplasm]. r_1367_9_complex_formation, no gene assigned.
- KLMA_40123_folding [cell envelope] → r 1368 6 complex [cytoplasm]. r_1368_6_complex_formation, no gene assigned.
- KLMA_40123_folding [cell envelope] → r 1369 8 complex [cytoplasm]. r_1369_8_complex_formation, no gene assigned.
- KLMA_40123_folding [cell envelope] → r 1370 3 complex [cytoplasm]. r_1370_3_complex_formation, no gene assigned.
- KLMA_40123_folding [cell envelope] → r 1371 8 complex [cytoplasm]. r_1371_8_complex_formation, no gene assigned.
- KLMA_40123_folding [cell envelope] → r 1373 8 complex [cytoplasm]. r_1373_8_complex_formation, no gene assigned.
- KLMA_40123_folding [cell envelope] → r 1374 8 complex [cytoplasm]. r_1374_8_complex_formation, no gene assigned.
- KLMA_40123_folding [cell envelope] → r 1375 8 complex [cytoplasm]. r_1375_8_complex_formation, no gene assigned.
- KLMA_40123_folding [cell envelope] → r 1376 8 complex [cytoplasm]. r_1376_8_complex_formation, no gene assigned.
- KLMA_40123_folding [cell envelope] → r 1377 9 complex [cytoplasm]. r_1377_9_complex_formation, no gene assigned.
- KLMA_40123_folding [cell envelope] → r 1378 9 complex [cytoplasm]. r_1378_9_complex_formation, no gene assigned.
- KLMA_40123_folding [cell envelope] → r 1379 8 complex [cytoplasm]. r_1379_8_complex_formation, no gene assigned.
- KLMA_40123_folding [cell envelope] → r 1401 8 complex [cytoplasm]. r_1401_8_complex_formation, no gene assigned.